One subsystem of Path2Models BMID000000142705, a genome-scale metabolic model of Bifidobacterium longum subsp. longum F8: 3 reactions and 2 genes.
The model assigns no subsystems; reactions are grouped by the KEGG pathway of their KEGG reaction, so a group may be only a fragment of its pathway. Arrows are two-way because the pipeline did not curate directions.

1. L-tyrosine:2-oxoglutarate aminotransferase, EC 2.6.1.1, 2.6.1.5, 2.6.1.57, 2.6.1.9
   2-oxoglutarate + L-tyrosine zwitterion ⇌ 3-(4-hydroxyphenyl)pyruvate + L-glutamate  (intracellular)
   Genes: BIL_10060 or BIL_06570

2. L-Tyrosine:oxygen oxidoreductase (deaminating), EC 1.4.3.2
   H(+) + H2O + dioxygen + L-tyrosine zwitterion ⇌ H(+) + NH4(+) + 3-(4-hydroxyphenyl)pyruvate + hydrogen peroxide  (intracellular)
   Genes: BIL_06570 or BIL_10060

3. L-tyrosine:pyruvate aminotransferase, EC 2.6.1.58
   pyruvate + L-tyrosine zwitterion ⇌ 3-(4-hydroxyphenyl)pyruvate + L-alanine zwitterion  (intracellular)
   Genes: BIL_06570 or BIL_10060

Subsystem: Tyrosine metabolism